Methane metabolism in an organism or community that the file does not name
Subsystem of . (ModelSEED/MicrobiomeNotebooks), a genome-scale metabolic model of an organism or community that the file does not name. It holds 11 reactions and 5 genes.
The model file names no subsystems; reactions are grouped by the subsystem or pathway that their identifiers have in BiGG, VMH, KEGG or MetaCyc, so a group may be only a fragment of its pathway.

reaction | equation | compartment | EC | gene rule | PMID
rxn04791_c0: S-(hydroxymethyl)glutathione synthase | GSH + Formaldehyde <=> S-(Hydroxymethyl)glutathione | cytosol | 4.4.1.22 | - | -
rxn04026_c0: sulfopyruvate carboxy-lyase | H+ + 3-Sulfopyruvate => CO2 + Sulfoacetaldehyde | cytosol | 4.1.1.79 | - | -
rxn10425_c0: 7-mercaptoheptanoylthreonine synthase | ATP + L-Threonine + 7-mercaptoheptanoic acid => ADP + Phosphate + H+ + 7-mercaptoheptanoylthreonine | cytosol | - | - | -
rxn10475_c0: coenzyme b synthatse | 7-mercaptoheptanoylthreonine + ATP => ADP + HTP | cytosol | 2.7.1.- | - | -
rxn16235_c0: (2S)-lactyl-2-diphospho-5'-guanosine:7,8-didemethyl-8-hydroxy-5-deazariboflavin lactylphosphotransferase | 7,8-didemethyl-8-hydroxy-5-deazariboflavin + lactyl-(2)-diphospho-(5')-guanosine => H+ + GMP + 10-[(2S,3S,4R)-5-{[(1S)-1-carboxylatoethyl phosphonato]oxy}-2,3,4-trihydroxypentyl]-8-hydroxy- 2,4-dioxo-2H,3H,4H,10H-pyrimido[4,5-b]quinolin-3-ide | cytosol | 2.7.8.28 | - | -
rxn16236_c0: L-glutamate:coenzyme F420-0 ligase (GDP-forming) | 10-[(2S,3S,4R)-5-{[(1S)-1-carboxylatoethyl phosphonato]oxy}-2,3,4-trihydroxypentyl]-8-hydroxy- 2,4-dioxo-2H,3H,4H,10H-pyrimido[4,5-b]quinolin-3-ide + L-Glutamate + GTP => Coenzyme F420-1 + Phosphate + GDP + H+ | cytosol | 6.3.2.31 | - | -
rxn16237_c0: L-glutamate:coenzyme F420-1 ligase (GDP-forming) | L-Glutamate + GTP + Coenzyme F420-1 => Phosphate + GDP + H+ + Coenzyme F420 | cytosol | 6.3.2.34 | - | -
rxn16238_c0: L-glutamate:coenzyme gamma-F420-2 (ADP-forming) | Coenzyme F420 + ATP + L-Glutamate => ADP + Phosphate + H+ + 5-O-({[(2S)-1-{[(1S)-1-carboxylato-4-{[(1S)-1-carboxylato-4-{[(1S)-1,3-dicarboxylatopropyl]amino}-4-oxobutyl]amino}-4-oxobutyl]amino}-1-oxopropan-2-yl]oxy}phosphinato)-1-deoxy-1-(8-hydroxy-2,4-dioxo-2H-pyrimido[4,5-b]quinolin-3-id-10(4H)-yl)-D-ribitol | cytosol | 6.3.2.32 | - | -
rxn00545_c0: ATP:D-fructose-6-phosphate 1-phosphotransferase | ATP + D-fructose-6-phosphate => ADP + H+ + D-fructose-1,6-bisphosphate | cytosol | 2.7.1.11 | MHBJAE_04345 or MHBJAE_21525 | -
rxn00549_c0: D-Fructose-1,6-bisphosphate 1-phosphohydrolase | H2O + D-fructose-1,6-bisphosphate => Phosphate + D-fructose-6-phosphate | cytosol | 3.1.3.11 | MHBJAE_11340 | -
rxn00786_c0: D-fructose-1,6-bisphosphate D-glyceraldehyde-3-phosphate-lyase (glycerone-phosphate-forming) | D-fructose-1,6-bisphosphate <=> Glycerone-phosphate + Glyceraldehyde3-phosphate | cytosol | 4.1.2.13 | MHBJAE_19320 or MHBJAE_19080 | -

Genes: MHBJAE_04345, MHBJAE_21525, MHBJAE_11340, MHBJAE_19320, MHBJAE_19080